Linoleic acid metabolism in Xanthomonas axonopodis pv. citrumelo F1
Subsystem of Path2Models BMID000000140225, a genome-scale metabolic model of Xanthomonas axonopodis pv. citrumelo F1. It holds 2 reactions and 2 genes.
The model assigns no subsystems; reactions are grouped by the KEGG pathway of their KEGG reaction, so a group may be only a fragment of its pathway. Arrows are two-way because the pipeline did not curate directions.

1. Linoleoyl-CoA,hydrogen-donor:oxygen oxidoreductase (MNXR60361_i), EC 1.14.19.-, 1.14.19.3
   2 H2O + gamma-linolenate + an oxidized electron acceptor <-> AH2 + linoleate + dioxygen  (intracellular)
   Genes: XACM_3829
   KEGG R07063

2. Phosphatidylcholine 2-acylhydrolase (MNXR48787_i), EC 3.1.1.4
   linoleate + 1-acylglycerophosphocholine <-> a 1,2-diacyl-sn-glycero-3-phosphocholine + H2O  (intracellular)
   Genes: XACM_1452
   KEGG R07064

Genes: XACM_1452, XACM_3829